Biosynthesis of secondary metabolites - Quercus lobata (valley oak) (part 1 of 6)
KEGG pathway qlo01110
Organism: Quercus lobata (valley oak) (Eukaryotes > Plants > Eudicots > Beech family)
Derived from the reference map by orthology, which does not show that the pathway is active here.
Only part of this genome's gene assignments is listed here.
Class: Pathway map

Phytosterol biosynthesis, squalene 2,3-epoxide => campesterol/sitosterol (module M00917, complete in this genome):
1) (S)-2,3-Epoxysqualene <=> Cycloartenol (R03200, EC 5.4.99.8). Catalysed by cycloartenol synthase: 115967271, 115967287, 115967925, 115969279, 115989776, 115991778.
2) Cycloartenol <=> 24-Methylidenecycloartanol. Cycloartenol + S-Adenosyl-L-methionine <=> 24-Methylidenecycloartanol + S-Adenosyl-L-homocysteine (R07481, EC 2.1.1.41). Catalysed by sterol 24-C-methyltransferase: 115953357, 115967771, 115986962.
3) 24-Methylidenecycloartanol <=> 3beta-Hydroxy-4beta,14alpha-dimethyl-9beta,19-cyclo-5alpha-ergost-24(24(1))-en-4alpha-carboxylate. 24-Methylidenecycloartanol + 6 Ferrocytochrome b5 + 3 Oxygen + 6 H+ <=> 3beta-Hydroxy-4beta,14alpha-dimethyl-9beta,19-cyclo-5alpha-ergost-24(24(1))-en-4alpha-carboxylate + 6 Ferricytochrome b5 + 4 H2O (R12377, EC 1.14.18.10). Catalysed by plant 4,4-dimethylsterol C-4alpha-methyl-monooxygenase: 115972153.
4) 3beta-Hydroxy-4beta,14alpha-dimethyl-9beta,19-cyclo-5alpha-ergost-24(24(1))-en-4alpha-carboxylate <=> Cycloeucalenone. 3beta-Hydroxy-4beta,14alpha-dimethyl-9beta,19-cyclo-5alpha-ergost-24(24(1))-en-4alpha-carboxylate + NAD+ <=> Cycloeucalenone + NADH + CO2 + H+ (R12371, EC 1.1.1.418). Catalysed by plant 3beta-hydroxysteroid-4alpha-carboxylate 3-dehydrogenase: 115952975, 115963676, 115991809.
5) Cycloeucalenone <=> Cycloeucalenol. Reaction R12399.
6) Cycloeucalenol <=> Obtusifoliol (R03775, EC 5.5.1.9). Catalysed by cycloeucalenol cycloisomerase: 115962575, 115964043.
7) Obtusifoliol <=> 4alpha-Methyl-5alpha-ergosta-8,14,24(28)-trien-3beta-ol. Obtusifoliol + 3 [Reduced NADPH---hemoprotein reductase] + 3 Oxygen <=> 4alpha-Methyl-5alpha-ergosta-8,14,24(28)-trien-3beta-ol + Formate + 3 [Oxidized NADPH---hemoprotein reductase] + 4 H2O (R05731, EC 1.14.14.154). Catalysed by sterol 14alpha-demethylase: CYP51G1 (115982020).
8) 4alpha-Methyl-5alpha-ergosta-8,14,24(28)-trien-3beta-ol <=> 4alpha-Methylfecosterol. 4alpha-Methyl-5alpha-ergosta-8,14,24(28)-trien-3beta-ol + NADPH + H+ <=> 4alpha-Methylfecosterol + NADP+ (R07483, EC 1.3.1.70). Catalysed by Delta14-sterol reductase: FK (115952837).
9) 4alpha-Methylfecosterol <=> 24-Methylenelophenol (R07484, EC 5.3.3.5). Catalysed by cholestenol Delta-isomerase: HYD1 (115982201).
10) 24-Methylenelophenol <=> 24-Ethylidenelophenol. S-Adenosyl-L-methionine + 24-Methylenelophenol <=> S-Adenosyl-L-homocysteine + 24-Ethylidenelophenol (R05776, EC 2.1.1.143). Catalysed by 24-methylenesterol C-methyltransferase: SMT3 (115974557).
11) 24-Ethylidenelophenol <=> 4alpha-Carboxy-stigmasta-7,24(24(1))-dien-3beta-ol. 24-Ethylidenelophenol + 6 Ferrocytochrome b5 + 3 Oxygen + 6 H+ <=> 4alpha-Carboxy-stigmasta-7,24(24(1))-dien-3beta-ol + 6 Ferricytochrome b5 + 4 H2O (R12379, EC 1.14.18.11). Catalysed by plant 4alpha-monomethylsterol monooxygenase: 115985585.
12) 4alpha-Carboxy-stigmasta-7,24(24(1))-dien-3beta-ol <=> Avenastenone. 4alpha-Carboxy-stigmasta-7,24(24(1))-dien-3beta-ol + NAD+ <=> Avenastenone + NADH + CO2 + H+ (R12376, EC 1.1.1.418). Catalysed by plant 3beta-hydroxysteroid-4alpha-carboxylate 3-dehydrogenase: 115952975, 115963676, 115991809.
13) Avenastenone <=> Delta7-Avenasterol. Reaction R12401.
14) Delta7-Avenasterol <=> 5-Dehydroavenasterol. Delta7-Avenasterol + 2 Ferrocytochrome b5 + Oxygen + 2 H+ <=> 5-Dehydroavenasterol + 2 Ferricytochrome b5 + 2 H2O (R07486, EC 1.14.19.20). Catalysed by Delta7-sterol 5-desaturase: 115972095, 115975774.
15) 5-Dehydroavenasterol <=> Isofucosterol (R07487, EC 1.3.1.21). Catalysed by 7-dehydrocholesterol reductase: 115989537, 115989826.
16) Isofucosterol <=> beta-Sitosterol. Isofucosterol + NADPH + H+ <=> beta-Sitosterol + NADP+ (R07488, EC 1.3.1.-). Catalysed by Delta24-sterol reductase: DWF1 (115981859).
17) From the product of step 9: 24-Methylenelophenol <=> 3beta-Hydroxyergosta-7,24(24(1))-dien-4alpha-carboxylate. 24-Methylenelophenol + 6 Ferrocytochrome b5 + 3 Oxygen + 6 H+ <=> 3beta-Hydroxyergosta-7,24(24(1))-dien-4alpha-carboxylate + 6 Ferricytochrome b5 + 4 H2O (R12378, EC 1.14.18.11). Catalysed by plant 4alpha-monomethylsterol monooxygenase: 115985585.
18) 3beta-Hydroxyergosta-7,24(24(1))-dien-4alpha-carboxylate <=> Episterone. 3beta-Hydroxyergosta-7,24(24(1))-dien-4alpha-carboxylate + NAD+ <=> Episterone + NADH + CO2 + H+ (R12375, EC 1.1.1.418). Catalysed by plant 3beta-hydroxysteroid-4alpha-carboxylate 3-dehydrogenase: 115952975, 115963676, 115991809.
19) Episterone <=> Episterol. Reaction R12400.
20) Episterol <=> 5-Dehydroepisterol. Episterol + 2 Ferrocytochrome b5 + Oxygen + 2 H+ <=> 5-Dehydroepisterol + 2 Ferricytochrome b5 + 2 H2O (R07491, EC 1.14.19.20). Catalysed by Delta7-sterol 5-desaturase: 115972095, 115975774.
21) 5-Dehydroepisterol <=> 24-Methylenecholesterol (R07492, EC 1.3.1.21). Catalysed by 7-dehydrocholesterol reductase: 115989537, 115989826.
22) 24-Methylenecholesterol <=> Campesterol. 24-Methylenecholesterol + NADPH + H+ <=> Campesterol + NADP+ (R07493, EC 1.3.1.-). Catalysed by Delta24-sterol reductase: DWF1.

Jasmonic acid biosynthesis (module M00113, complete in this genome):
1) (9Z,12Z,15Z)-Octadecatrienoic acid <=> 13(S)-HPOT. (9Z,12Z,15Z)-Octadecatrienoic acid + Oxygen <=> 13(S)-HPOT (R07869, EC 1.13.11.12). Catalysed by lipoxygenase: 115959793, 115976223, 115976234, 115976243, 115976254, 115976262, LOX6 (115982279), 115989795, 115990463, 115991611, 115992985.
2) 13(S)-HPOT <=> (9Z,15Z)-(13S)-12,13-Epoxyoctadeca-9,11,15-trienoic acid. 13(S)-HPOT <=> (9Z,15Z)-(13S)-12,13-Epoxyoctadeca-9,11,15-trienoic acid + H2O (R07863, EC 4.2.1.92). Catalysed by hydroperoxide dehydratase: 115967624, 115967647, 115968961, 115969245, 115972624, AOS (115974259).
3) (9Z,15Z)-(13S)-12,13-Epoxyoctadeca-9,11,15-trienoic acid <=> (9S,13S,15Z)-12-Oxophyto-10,15-dienoate (R03402, EC 5.3.99.6). Catalysed by allene oxide cyclase: 115975827, 115975828, 115975829, 115988347.
4) (9S,13S,15Z)-12-Oxophyto-10,15-dienoate <=> (9S,13S,15Z)-12-Oxo-10,11-dihydrophyto-15-enoate. (9S,13S,15Z)-12-Oxo-10,11-dihydrophyto-15-enoate + NADP+ <=> (9S,13S,15Z)-12-Oxophyto-10,15-dienoate + NADPH + H+ (R03401, EC 1.3.1.42). Catalysed by 12-oxophytodienoic acid reductase: 115959098, 115960180, 115960182, 115960630, 115960681, 115960790, 115960804, 115960810, 115960823, 115968692, 115974659.
5) (9S,13S,15Z)-12-Oxo-10,11-dihydrophyto-15-enoate <=> OPC8-CoA. Reaction R07887.
6) OPC8-CoA <=> trans-2-Enoyl-OPC8-CoA. OPC8-CoA + FAD <=> trans-2-Enoyl-OPC8-CoA + FADH2 (R07888, EC 1.3.3.6). Catalysed by acyl-CoA oxidase: ACX4 (115953806), 115971139, ACX2 (115995050).
7) trans-2-Enoyl-OPC8-CoA <=> 3-Oxo-OPC8-CoA. 3-Hydroxy-OPC8-CoA <=> trans-2-Enoyl-OPC8-CoA + H2O (R07889, EC 4.2.1.17). Catalysed by enoyl-CoA hydratase/3-hydroxyacyl-CoA dehydrogenase: AIM1 (115975697), MFP2 (115994699). Alternatively: 3-Hydroxy-OPC8-CoA + NAD+ <=> 3-Oxo-OPC8-CoA + NADH + H+ (R07890, EC 1.1.1.211, 1.1.1.35). Catalysed by enoyl-CoA hydratase/3-hydroxyacyl-CoA dehydrogenase: AIM1, MFP2.
8) 3-Oxo-OPC8-CoA <=> OPC6-CoA. OPC6-CoA + Acetyl-CoA <=> CoA + 3-Oxo-OPC8-CoA (R07891, EC 2.3.1.16). Catalysed by acetyl-CoA acyltransferase 1: 115962099, 115994916.
9) OPC6-CoA <=> trans-2-Enoyl-OPC6-CoA. OPC6-CoA + FAD <=> trans-2-Enoyl-OPC6-CoA + FADH2 (R07892, EC 1.3.3.6). Catalysed by acyl-CoA oxidase: ACX4, 115971139, ACX2.
10) trans-2-Enoyl-OPC6-CoA <=> 3-Oxo-OPC6-CoA. 3-Hydroxy-OPC6-CoA <=> trans-2-Enoyl-OPC6-CoA + H2O (R07893, EC 4.2.1.17). Catalysed by enoyl-CoA hydratase/3-hydroxyacyl-CoA dehydrogenase: AIM1, MFP2. Alternatively: 3-Hydroxy-OPC6-CoA + NAD+ <=> 3-Oxo-OPC6-CoA + NADH + H+ (R07894, EC 1.1.1.211, 1.1.1.35). Catalysed by enoyl-CoA hydratase/3-hydroxyacyl-CoA dehydrogenase: AIM1, MFP2.
11) 3-Oxo-OPC6-CoA <=> OPC4-CoA. OPC4-CoA + Acetyl-CoA <=> CoA + 3-Oxo-OPC6-CoA (R07895, EC 2.3.1.16). Catalysed by acetyl-CoA acyltransferase 1: 115962099, 115994916.
12) OPC4-CoA <=> trans-2-Enoyl-OPC4-CoA. OPC4-CoA + FAD <=> trans-2-Enoyl-OPC4-CoA + FADH2 (R07896, EC 1.3.3.6). Catalysed by acyl-CoA oxidase: ACX4, 115971139, ACX2.
13) trans-2-Enoyl-OPC4-CoA <=> 3-Oxo-OPC4-CoA. 3-Hydroxy-OPC4-CoA <=> trans-2-Enoyl-OPC4-CoA + H2O (R07897, EC 4.2.1.17). Catalysed by enoyl-CoA hydratase/3-hydroxyacyl-CoA dehydrogenase: AIM1, MFP2. Alternatively: 3-Hydroxy-OPC4-CoA + NAD+ <=> 3-Oxo-OPC4-CoA + NADH + H+ (R07898, EC 1.1.1.211, 1.1.1.35). Catalysed by enoyl-CoA hydratase/3-hydroxyacyl-CoA dehydrogenase: AIM1, MFP2.
14) 3-Oxo-OPC4-CoA <=> (+)-7-Isojasmonic acid CoA. (+)-7-Isojasmonic acid CoA + Acetyl-CoA <=> CoA + 3-Oxo-OPC4-CoA (R07899, EC 2.3.1.16). Catalysed by acetyl-CoA acyltransferase 1: 115962099, 115994916.
15) (+)-7-Isojasmonic acid CoA => (+)-7-Isojasmonic acid. Reaction R07902.

Monolignol biosynthesis, phenylalanine/tyrosine => monolignol (module M00039, complete in this genome):
1) L-Phenylalanine <=> trans-Cinnamate. L-Phenylalanine <=> trans-Cinnamate + Ammonia (R00697, EC 4.3.1.24). Catalysed by phenylalanine ammonia-lyase: 115952784, 115953247, 115955447, 115973405, 115973406, 115976049, 115976061.
2) trans-Cinnamate <=> 4-Coumarate. trans-Cinnamate + [Reduced NADPH---hemoprotein reductase] + Oxygen <=> 4-Coumarate + [Oxidized NADPH---hemoprotein reductase] + H2O (R02253, EC 1.14.14.91). Catalysed by trans-cinnamate 4-monooxygenase: 115957238, 115967336, C4H (115984444).
3) New starting compound: L-Tyrosine <=> 4-Coumarate. Reaction R00737.
4) 4-Coumarate <=> p-Coumaroyl-CoA. ATP + 4-Coumarate + CoA <=> AMP + Diphosphate + p-Coumaroyl-CoA (R01616, EC 6.2.1.12). Catalysed by 4-coumarate--CoA ligase: 115952084, 115959909, 115964073, 115972178, 115976487, 115976493, 115977413, ACOS5 (115979124), 115980792, 115980803, 115991786, 115991962.
5) p-Coumaroyl-CoA <=> 4-Hydroxycinnamyl aldehyde. 4-Hydroxycinnamyl aldehyde + CoA + NADP+ <=> p-Coumaroyl-CoA + NADPH + H+ (R01615, EC 1.2.1.44). Catalysed by cinnamoyl-CoA reductase: 115970899, 115975188, 115975195, 115986507, CCR2 (115991836).
6) 4-Hydroxycinnamyl aldehyde <=> 4-Coumaryl alcohol. 4-Hydroxycinnamyl aldehyde + NADPH + H+ <=> 4-Coumaryl alcohol + NADP+ (R07437, EC 1.1.1.195). Catalysed by cinnamyl-alcohol dehydrogenase: 115959513, 115968738, 115972313, 115973358, 115973359, 115975137, 115975139, 115978283, 115994716; cinnamyl-alcohol dehydrogenase: 115975074.
7) From the product of step 4: p-Coumaroyl-CoA <=> 4-Coumaroylshikimate. p-Coumaroyl-CoA + Shikimate <=> CoA + 4-Coumaroylshikimate (R02416, EC 2.3.1.133). Catalysed by shikimate O-hydroxycinnamoyltransferase: 115950297, 115951637, 115953877, 115953924, 115961871, 115961872, 115962977, 115964240, 115964895, SHT (115968664), 115969064, 115969075, 115973541, 115978811, 115980690, 115981097, 115981099, 115982090, 115988388, 115988655, HCT (115989730), 115990643, 115990646, 115990700, 115990711, 115990712, 115990716, 115990718, GLC (115991958).
8) 4-Coumaroylshikimate <=> 5-O-Caffeoylshikimic acid. 4-Coumaroylshikimate + [Reduced NADPH---hemoprotein reductase] + Oxygen <=> 5-O-Caffeoylshikimic acid + [Oxidized NADPH---hemoprotein reductase] + H2O (R06582, EC 1.14.14.96). Catalysed by 5-O-(4-coumaroyl)-D-quinate 3'-monooxygenase: CYP98A3 (115953326).
9) 5-O-Caffeoylshikimic acid <=> Caffeoyl-CoA. 5-O-Caffeoylshikimic acid + CoA <=> Caffeoyl-CoA + Shikimate (R07433, EC 2.3.1.133). Catalysed by shikimate O-hydroxycinnamoyltransferase: 115950297, 115951637, 115953877, 115953924, 115961871, 115961872, 115962977, 115964240, 115964895, SHT, 115969064, 115969075, 115973541, 115978811, 115980690, 115981097, 115981099, 115982090, 115988388, 115988655, HCT, 115990643, 115990646, 115990700, 115990711, 115990712, 115990716, 115990718, GLC.
10) Caffeoyl-CoA <=> Feruloyl-CoA. S-Adenosyl-L-methionine + Caffeoyl-CoA <=> S-Adenosyl-L-homocysteine + Feruloyl-CoA (R01942, EC 2.1.1.104). Catalysed by caffeoyl-CoA O-methyltransferase: 115968823, 115976158, 115976159, 115976161, 115976162, 115976164, 115976166, 115976167, 115995011.
11) Feruloyl-CoA <=> Coniferyl aldehyde. Coniferyl aldehyde + CoA + NADP+ <=> Feruloyl-CoA + NADPH + H+ (R02193, EC 1.2.1.44). Catalysed by cinnamoyl-CoA reductase: 115970899, 115975188, 115975195, 115986507, CCR2.
12) Coniferyl aldehyde <=> Coniferyl alcohol. Coniferyl alcohol + NADP+ <=> Coniferyl aldehyde + NADPH + H+ (R02593, EC 1.1.1.195). Catalysed by cinnamyl-alcohol dehydrogenase: 115959513, 115968738, 115972313, 115973358, 115973359, 115975137, 115975139, 115978283, 115994716; cinnamyl-alcohol dehydrogenase: 115975074.
13) From the product of step 11: Coniferyl aldehyde <=> 5-Hydroxyconiferaldehyde. Coniferyl aldehyde + NADPH + H+ + Oxygen <=> 5-Hydroxyconiferaldehyde + NADP+ + H2O (R06572, EC 1.14.13.-). Catalysed by ferulate-5-hydroxylase: 115966971, 115969423, 115995236.
14) 5-Hydroxyconiferaldehyde <=> Sinapoyl aldehyde. 5-Hydroxyconiferaldehyde + S-Adenosyl-L-methionine <=> Sinapoyl aldehyde + S-Adenosyl-L-homocysteine (R06576, EC 2.1.1.68). Catalysed by caffeic acid 3-O-methyltransferase / acetylserotonin O-methyltransferase / flavone 3'-O-methyltransferase: 115954874, 115954921, 115956983, 115956988, 115957251, 115958367, 115958535, OMT1 (115959905), 115960109, 115960477, 115960695, 115961310, 115965516, 115974993, 115975154, 115975406, 115975407, 115977818, 115977827, 115983734, 115994059.
15) Sinapoyl aldehyde <=> Sinapyl alcohol. Sinapyl alcohol + NADP+ <=> Sinapoyl aldehyde + NADPH + H+ (R03918, EC 1.1.1.195). Catalysed by cinnamyl-alcohol dehydrogenase: 115959513, 115968738, 115972313, 115973358, 115973359, 115975137, 115975139, 115978283, 115994716; cinnamyl-alcohol dehydrogenase: 115975074.

Tocopherol/tocotorienol biosynthesis, homogentisate + phytyl/geranylgeranyl-PP => tocopherol/tocotorienol (module M00112, complete in this genome):
1) Phytyl diphosphate + Homogentisate <=> 2-Methyl-6-phytylquinol. Phytyl diphosphate + Homogentisate <=> 2-Methyl-6-phytylquinol + Diphosphate + CO2 (R07500, EC 2.5.1.115). Catalysed by homogentisate phytyltransferase / homogentisate geranylgeranyltransferase: HPT1 (115977448), 115978355.
2) 2-Methyl-6-phytylquinol <=> 2,3-Dimethyl-5-phytylquinol. 2-Methyl-6-phytylquinol + S-Adenosyl-L-methionine <=> 2,3-Dimethyl-5-phytylquinol + S-Adenosyl-L-homocysteine (R07501, EC 2.1.1.295). Catalysed by MPBQ/MSBQ methyltransferase: APG1 (115971346), 115994415.
3) 2,3-Dimethyl-5-phytylquinol <=> gamma-Tocopherol (R07502, EC 5.5.1.24). Catalysed by tocopherol cyclase: VTE1 (115971144).
4) gamma-Tocopherol <=> alpha-Tocopherol. S-Adenosyl-L-methionine + gamma-Tocopherol <=> S-Adenosyl-L-homocysteine + alpha-Tocopherol (R07236, EC 2.1.1.95). Catalysed by tocopherol O-methyltransferase: 115960404, 115960524.
5) From the product of step 1: 2-Methyl-6-phytylquinol <=> delta-Tocopherol (R07503, EC 5.5.1.24). Catalysed by tocopherol cyclase: VTE1.
6) delta-Tocopherol <=> beta-Tocopherol. delta-Tocopherol + S-Adenosyl-L-methionine <=> beta-Tocopherol + S-Adenosyl-L-homocysteine (R07504, EC 2.1.1.95). Catalysed by tocopherol O-methyltransferase: 115960404, 115960524.
7) From the substrate of step 1: Geranylgeranyl diphosphate + Homogentisate <=> 6-Geranylgeranyl-2-methylbenzene-1,4-diol. Geranylgeranyl diphosphate + Homogentisate <=> Diphosphate + 6-Geranylgeranyl-2-methylbenzene-1,4-diol + CO2 (R10708, EC 2.5.1.116). Catalysed by homogentisate phytyltransferase / homogentisate geranylgeranyltransferase: HPT1, 115978355.
8) 6-Geranylgeranyl-2-methylbenzene-1,4-diol <=> 6-Geranylgeranyl-2,3-dimethylbenzene-1,4-diol. S-Adenosyl-L-methionine + 6-Geranylgeranyl-2-methylbenzene-1,4-diol <=> S-Adenosyl-L-homocysteine + 6-Geranylgeranyl-2,3-dimethylbenzene-1,4-diol (R10710, EC 2.1.1.295). Catalysed by MPBQ/MSBQ methyltransferase: APG1, 115994415.
9) 6-Geranylgeranyl-2,3-dimethylbenzene-1,4-diol <=> gamma-Tocotrienol. gamma-Tocotrienol <=> 6-Geranylgeranyl-2,3-dimethylbenzene-1,4-diol (R10624, EC 5.5.1.24). Catalysed by tocopherol cyclase: VTE1.
10) gamma-Tocotrienol <=> alpha-Tocotrienol. S-Adenosyl-L-methionine + gamma-Tocotrienol <=> S-Adenosyl-L-homocysteine + alpha-Tocotrienol (R10491, EC 2.1.1.95). Catalysed by tocopherol O-methyltransferase: 115960404, 115960524.
11) From the product of step 7: 6-Geranylgeranyl-2-methylbenzene-1,4-diol <=> delta-Tocotrienol. delta-Tocotrienol <=> 6-Geranylgeranyl-2-methylbenzene-1,4-diol (R10623, EC 5.5.1.24). Catalysed by tocopherol cyclase: VTE1.
12) delta-Tocotrienol <=> beta-Tocotrienol. S-Adenosyl-L-methionine + delta-Tocotrienol <=> S-Adenosyl-L-homocysteine + beta-Tocotrienol (R10492, EC 2.1.1.95). Catalysed by tocopherol O-methyltransferase: 115960404, 115960524.

Lycopene biosynthesis, geranylgeranyl-PP => lycopene (module M00097, complete in this genome):
1) Geranylgeranyl diphosphate <=> Prephytoene diphosphate. 2 Geranylgeranyl diphosphate <=> Diphosphate + Prephytoene diphosphate (R02065, EC 2.5.1.32). Catalysed by 15-cis-phytoene synthase: 115954714, 115954715, 115956944, 115975130, PSY (115976198).
2) Prephytoene diphosphate <=> 15-cis-Phytoene. Prephytoene diphosphate <=> Diphosphate + 15-cis-Phytoene (R04218, EC 2.5.1.32). Catalysed by 15-cis-phytoene synthase: 115954714, 115954715, 115956944, 115975130, PSY.
3) 15-cis-Phytoene <=> 15,9'-dicis-Phytofluene. 15-cis-Phytoene + Plastoquinone <=> 15,9'-dicis-Phytofluene + Plastoquinol (R09653, EC 1.3.5.5). Catalysed by 15-cis-phytoene desaturase: PDS3 (115949670).
4) 15,9'-dicis-Phytofluene <=> 9,15,9'-tricis-zeta-Carotene. 15,9'-dicis-Phytofluene + Plastoquinone <=> 9,15,9'-tricis-zeta-Carotene + Plastoquinol (R09654, EC 1.3.5.5). Catalysed by 15-cis-phytoene desaturase: PDS3.
5) 9,15,9'-tricis-zeta-Carotene <=> 9,9'-dicis-zeta-Carotene (R09655, EC 5.2.1.12). Catalysed by zeta-carotene isomerase: Z-ISO (115965695).
6) 9,9'-dicis-zeta-Carotene <=> 7,9,9'-tricis-Neurosporene. 9,9'-dicis-zeta-Carotene + Quinone <=> 7,9,9'-tricis-Neurosporene + Hydroquinone (R09656, EC 1.3.5.6). Catalysed by zeta-carotene desaturase: 115980038, 115981676.
7) 7,9,9'-tricis-Neurosporene <=> 7,9,7',9'-tetracis-Lycopene. 7,9,9'-tricis-Neurosporene + Quinone <=> 7,9,7',9'-tetracis-Lycopene + Hydroquinone (R09658, EC 1.3.5.6). Catalysed by zeta-carotene desaturase: 115980038, 115981676.
8) 7,9,7',9'-tetracis-Lycopene <=> Lycopene (R07512, EC 5.2.1.13). Catalysed by prolycopene isomerase: CRTISO (115953799).
9) From the product of step 2: 15-cis-Phytoene <=> all-trans-Phytofluene. Reaction R09692.
10) all-trans-Phytofluene <=> all-trans-zeta-Carotene. all-trans-Phytofluene + Acceptor <=> all-trans-zeta-Carotene + Reduced acceptor (R04787, EC 1.3.5.5). Catalysed by 15-cis-phytoene desaturase: PDS3.
11) all-trans-zeta-Carotene <=> all-trans-Neurosporene. all-trans-zeta-Carotene + Reduced acceptor + Oxygen <=> all-trans-Neurosporene + 2 H2O + Acceptor (R04798, EC 1.3.5.6). Catalysed by zeta-carotene desaturase: 115980038, 115981676.
12) all-trans-Neurosporene <=> Lycopene. all-trans-Neurosporene + Reduced acceptor + Oxygen <=> Lycopene + Acceptor + 2 H2O (R04800, EC 1.3.5.6). Catalysed by zeta-carotene desaturase: 115980038, 115981676.

Valine/isoleucine biosynthesis, pyruvate => valine / 2-oxobutanoate => isoleucine (module M00019, complete in this genome):
1) Pyruvate <=> (S)-2-Acetolactate. (S)-2-Acetolactate + CO2 <=> 2 Pyruvate (R00226, EC 2.2.1.6). Catalysed by acetolactate synthase I/II/III large subunit: CSR1 (115962671), 115964095; acetolactate synthase I/III small subunit: 115963991, VAT1 (115992055).
2) (S)-2-Acetolactate <=> 3-Hydroxy-3-methyl-2-oxobutanoic acid (R05071, EC 1.1.1.86). Catalysed by ketol-acid reductoisomerase: 115955584, 115967947.
3) 3-Hydroxy-3-methyl-2-oxobutanoic acid <=> (R)-2,3-Dihydroxy-3-methylbutanoate. (R)-2,3-Dihydroxy-3-methylbutanoate + NADP+ <=> 3-Hydroxy-3-methyl-2-oxobutanoic acid + NADPH + H+ (R04440, EC 1.1.1.86). Catalysed by ketol-acid reductoisomerase: 115955584, 115967947.
* Alternative to steps 2-3: (S)-2-Acetolactate => (R)-2,3-Dihydroxy-3-methylbutanoate. (R)-2,3-Dihydroxy-3-methylbutanoate + NADP+ <=> (S)-2-Acetolactate + NADPH + H+ (R04439, EC 1.1.1.86). Catalysed by ketol-acid reductoisomerase: 115955584, 115967947.
4) (R)-2,3-Dihydroxy-3-methylbutanoate <=> 3-Methyl-2-oxobutanoic acid. (R)-2,3-Dihydroxy-3-methylbutanoate <=> 3-Methyl-2-oxobutanoic acid + H2O (R04441, EC 4.2.1.9). Catalysed by dihydroxy-acid dehydratase: 115953397, 115995084.
5) 3-Methyl-2-oxobutanoic acid <=> L-Valine. L-Valine + 2-Oxoglutarate <=> 3-Methyl-2-oxobutanoic acid + L-Glutamate (R01214, EC 2.6.1.42). Catalysed by branched-chain amino acid aminotransferase: 115968947, 115969638, 115969639, 115973043, 115973061, BCAT3 (115994905).
6) New starting compound: 2-Oxobutanoate <=> (S)-2-Aceto-2-hydroxybutanoate. Pyruvate + 2-Oxobutanoate <=> (S)-2-Aceto-2-hydroxybutanoate + CO2 (R08648, EC 2.2.1.6). Catalysed by acetolactate synthase I/II/III large subunit: CSR1, 115964095; acetolactate synthase I/III small subunit: 115963991, VAT1.
7) (S)-2-Aceto-2-hydroxybutanoate <=> (R)-3-Hydroxy-3-methyl-2-oxopentanoate (R05069, EC 1.1.1.86). Catalysed by ketol-acid reductoisomerase: 115955584, 115967947.
8) (R)-3-Hydroxy-3-methyl-2-oxopentanoate <=> (R)-2,3-Dihydroxy-3-methylpentanoate. (R)-2,3-Dihydroxy-3-methylpentanoate + NADP+ <=> (R)-3-Hydroxy-3-methyl-2-oxopentanoate + NADPH + H+ (R05068, EC 1.1.1.86). Catalysed by ketol-acid reductoisomerase: 115955584, 115967947.
9) (R)-2,3-Dihydroxy-3-methylpentanoate <=> (S)-3-Methyl-2-oxopentanoic acid. (R)-2,3-Dihydroxy-3-methylpentanoate <=> (S)-3-Methyl-2-oxopentanoic acid + H2O (R05070, EC 4.2.1.9). Catalysed by dihydroxy-acid dehydratase: 115953397, 115995084.
10) (S)-3-Methyl-2-oxopentanoic acid <=> L-Isoleucine. L-Isoleucine + 2-Oxoglutarate <=> (S)-3-Methyl-2-oxopentanoic acid + L-Glutamate (R02199, EC 2.6.1.42). Catalysed by branched-chain amino acid aminotransferase: 115968947, 115969638, 115969639, 115973043, 115973061, BCAT3.

Histidine biosynthesis, PRPP => histidine (module M00026, complete in this genome):
1) 5-Phospho-alpha-D-ribose 1-diphosphate <=> 1-(5-Phospho-D-ribosyl)-ATP. 1-(5-Phospho-D-ribosyl)-ATP + Diphosphate <=> ATP + 5-Phospho-alpha-D-ribose 1-diphosphate (R01071, EC 2.4.2.17). Catalysed by ATP phosphoribosyltransferase: 115974034, 115977533, 115977534, 115977535, 115987054.
2) 1-(5-Phospho-D-ribosyl)-ATP <=> Phosphoribosyl-AMP. 1-(5-Phospho-D-ribosyl)-ATP + H2O <=> Phosphoribosyl-AMP + Diphosphate (R04035, EC 3.6.1.31). Catalysed by phosphoribosyl-AMP cyclohydrolase / phosphoribosyl-ATP pyrophosphohydrolase: 115958564, 115978198.
3) Phosphoribosyl-AMP <=> 5-(5-Phospho-D-ribosylaminoformimino)-1-(5-phosphoribosyl)-imidazole-4-carboxamide. Phosphoribosyl-AMP + H2O <=> 5-(5-Phospho-D-ribosylaminoformimino)-1-(5-phosphoribosyl)-imidazole-4-carboxamide (R04037, EC 3.5.4.19). Catalysed by phosphoribosyl-AMP cyclohydrolase / phosphoribosyl-ATP pyrophosphohydrolase: 115958564, 115978198.
4) 5-(5-Phospho-D-ribosylaminoformimino)-1-(5-phosphoribosyl)-imidazole-4-carboxamide <=> N-(5'-Phospho-D-1'-ribulosylformimino)-5-amino-1-(5''-phospho-D-ribosyl)-4-imidazolecarboxamide (R04640, EC 5.3.1.16). Catalysed by phosphoribosylformimino-5-aminoimidazole carboxamide ribotide isomerase: 115951392, 115952181.
5) N-(5'-Phospho-D-1'-ribulosylformimino)-5-amino-1-(5''-phospho-D-ribosyl)-4-imidazolecarboxamide <=> D-erythro-1-(Imidazol-4-yl)glycerol 3-phosphate. N-(5'-Phospho-D-1'-ribulosylformimino)-5-amino-1-(5''-phospho-D-ribosyl)-4-imidazolecarboxamide + L-Glutamine <=> D-erythro-1-(Imidazol-4-yl)glycerol 3-phosphate + 1-(5'-Phosphoribosyl)-5-amino-4-imidazolecarboxamide + L-Glutamate (R04558, EC 4.3.2.10). Catalysed by imidazole glycerol-phosphate synthase: AT-HF (115957358).
6) D-erythro-1-(Imidazol-4-yl)glycerol 3-phosphate <=> 3-(Imidazol-4-yl)-2-oxopropyl phosphate. D-erythro-1-(Imidazol-4-yl)glycerol 3-phosphate <=> 3-(Imidazol-4-yl)-2-oxopropyl phosphate + H2O (R03457, EC 4.2.1.19). Catalysed by imidazoleglycerol-phosphate dehydratase: HISN5B (115994836).
7) 3-(Imidazol-4-yl)-2-oxopropyl phosphate <=> L-Histidinol phosphate. L-Histidinol phosphate + 2-Oxoglutarate <=> 3-(Imidazol-4-yl)-2-oxopropyl phosphate + L-Glutamate (R03243, EC 2.6.1.9). Catalysed by histidinol-phosphate aminotransferase: 115975408, 115983960, 115987748.
8) L-Histidinol phosphate <=> L-Histidinol. L-Histidinol phosphate + H2O <=> L-Histidinol + Orthophosphate (R03013, EC 3.1.3.15). Catalysed by inositol-phosphate phosphatase / L-galactose 1-phosphate phosphatase / histidinol-phosphatase: IMPL2 (115969608).
9) L-Histidinol <=> L-Histidinal. L-Histidinol + NAD+ <=> L-Histidinal + NADH + H+ (R03012, EC 1.1.1.23). Catalysed by histidinol dehydrogenase: HDH (115955641).
10) L-Histidinal <=> L-Histidine. L-Histidinal + H2O + NAD+ <=> L-Histidine + NADH + H+ (R01163, EC 1.1.1.23). Catalysed by histidinol dehydrogenase: HDH.

Heme biosynthesis, plants and bacteria, glutamate => heme (module M00121, complete in this genome):
1) L-Glutamate <=> L-Glutamyl-tRNA(Glu). tRNA(Glu) + L-Glutamate + ATP <=> L-Glutamyl-tRNA(Glu) + Diphosphate + AMP (R05578, EC 6.1.1.17). Catalysed by glutamyl-tRNA synthetase: 115968170, 115980050.
2) L-Glutamyl-tRNA(Glu) <=> (S)-4-Amino-5-oxopentanoate. L-Glutamyl-tRNA(Glu) + NADPH + H+ <=> (S)-4-Amino-5-oxopentanoate + tRNA(Glu) + NADP+ (R04109, EC 1.2.1.70). Catalysed by glutamyl-tRNA reductase: 115968866, 115971094.
3) (S)-4-Amino-5-oxopentanoate <=> 5-Aminolevulinate. 5-Aminolevulinate <=> (S)-4-Amino-5-oxopentanoate (R02272, EC 5.4.3.8). Catalysed by glutamate-1-semialdehyde 2,1-aminomutase: 115968399.
4) 5-Aminolevulinate <=> Porphobilinogen. 2 5-Aminolevulinate <=> Porphobilinogen + 2 H2O (R00036, EC 4.2.1.24). Catalysed by porphobilinogen synthase: 115959696.
5) Porphobilinogen <=> Hydroxymethylbilane. 4 Porphobilinogen + H2O <=> Hydroxymethylbilane + 4 Ammonia (R00084, EC 2.5.1.61). Catalysed by hydroxymethylbilane synthase: HEMC (115971495).
6) Hydroxymethylbilane <=> Uroporphyrinogen III. Hydroxymethylbilane <=> Uroporphyrinogen III + H2O (R03165, EC 4.2.1.75). Catalysed by uroporphyrinogen-III synthase: HEMD (115974226).
7) Uroporphyrinogen III <=> Coproporphyrinogen III. Uroporphyrinogen III <=> Coproporphyrinogen III + 4 CO2 (R03197, EC 4.1.1.37). Catalysed by uroporphyrinogen decarboxylase: HEME2 (115955986), HEME1 (115957996).
8) Coproporphyrinogen III <=> Protoporphyrinogen IX. Coproporphyrinogen III + Oxygen <=> Protoporphyrinogen IX + 2 CO2 + 2 H2O (R03220, EC 1.3.3.3). Catalysed by coproporphyrinogen III oxidase: 115987609, 115988031.
9) Protoporphyrinogen IX <=> Protoporphyrin. Protoporphyrinogen IX + 3 Oxygen <=> Protoporphyrin + 3 Hydrogen peroxide (R03222, EC 1.3.3.4). Catalysed by protoporphyrinogen/coproporphyrinogen III oxidase: 115971448, HEMG2 (115976471).
10) Protoporphyrin <=> Heme. Protoporphyrin + Fe2+ <=> Heme + 2 H+ (R00310, EC 4.98.1.1). Catalysed by protoporphyrin/coproporphyrin ferrochelatase: FC2 (115965957), 115971609.

Phylloquinone biosynthesis, chorismate (+ phytyl-PP) => phylloquinol (module M00932, complete in this genome):
1) Chorismate <=> Isochorismate (R01717, EC 5.4.4.2). Catalysed by menaquinone-specific isochorismate synthase: EDS16 (115963350); isochorismate synthase / 2-succinyl-5-enolpyruvyl-6-hydroxy-3-cyclohexene-1-carboxylate synthase / 2-succinyl-6-hydroxy-2,4-cyclohexadiene-1-carboxylate synthase / o-succinylbenzoate synthase: PHYLLO (115981974).
2) Isochorismate <=> 2-Succinyl-5-enolpyruvyl-6-hydroxy-3-cyclohexene-1-carboxylate. Isochorismate + 2-Oxoglutarate <=> 2-Succinyl-5-enolpyruvyl-6-hydroxy-3-cyclohexene-1-carboxylate + CO2 (R08165, EC 2.2.1.9). Catalysed by isochorismate synthase / 2-succinyl-5-enolpyruvyl-6-hydroxy-3-cyclohexene-1-carboxylate synthase / 2-succinyl-6-hydroxy-2,4-cyclohexadiene-1-carboxylate synthase / o-succinylbenzoate synthase: PHYLLO.
3) 2-Succinyl-5-enolpyruvyl-6-hydroxy-3-cyclohexene-1-carboxylate <=> (1R,6R)-6-Hydroxy-2-succinylcyclohexa-2,4-diene-1-carboxylate. 2-Succinyl-5-enolpyruvyl-6-hydroxy-3-cyclohexene-1-carboxylate <=> (1R,6R)-6-Hydroxy-2-succinylcyclohexa-2,4-diene-1-carboxylate + Pyruvate (R08166, EC 4.2.99.20). Catalysed by isochorismate synthase / 2-succinyl-5-enolpyruvyl-6-hydroxy-3-cyclohexene-1-carboxylate synthase / 2-succinyl-6-hydroxy-2,4-cyclohexadiene-1-carboxylate synthase / o-succinylbenzoate synthase: PHYLLO.
4) (1R,6R)-6-Hydroxy-2-succinylcyclohexa-2,4-diene-1-carboxylate <=> 2-Succinylbenzoate. 2-Succinylbenzoate + H2O <=> (1R,6R)-6-Hydroxy-2-succinylcyclohexa-2,4-diene-1-carboxylate (R04031, EC 4.2.1.113). Catalysed by isochorismate synthase / 2-succinyl-5-enolpyruvyl-6-hydroxy-3-cyclohexene-1-carboxylate synthase / 2-succinyl-6-hydroxy-2,4-cyclohexadiene-1-carboxylate synthase / o-succinylbenzoate synthase: PHYLLO.
5) 2-Succinylbenzoate <=> 2-Succinylbenzoyl-CoA. ATP + 2-Succinylbenzoate + CoA <=> AMP + Diphosphate + 2-Succinylbenzoyl-CoA (R04030, EC 6.2.1.26). Catalysed by o-succinylbenzoate---CoA ligase: AAE14 (115990807).
6) 2-Succinylbenzoyl-CoA <=> 1,4-Dihydroxy-2-naphthoyl-CoA. 2-Succinylbenzoyl-CoA <=> 1,4-Dihydroxy-2-naphthoyl-CoA + H2O (R07263, EC 4.1.3.36). Catalysed by naphthoate synthase: ECHID (115981175), 115992835.
7) 1,4-Dihydroxy-2-naphthoyl-CoA <=> 1,4-Dihydroxy-2-naphthoate. 1,4-Dihydroxy-2-naphthoyl-CoA + H2O <=> 1,4-Dihydroxy-2-naphthoate + CoA (R07262, EC 3.1.2.28). Catalysed by 1,4-dihydroxy-2-naphthoyl-CoA hydrolase: DHNAT1 (115949591), 115949975, 115993535.
8) 1,4-Dihydroxy-2-naphthoate => 2-Carboxy-1,4-naphthoquinone. Reaction R12254.
9) 2-Carboxy-1,4-naphthoquinone + Phytyl diphosphate <=> 2-Phytyl-1,4-naphthoquinone. Phytyl diphosphate + 2-Carboxy-1,4-naphthoquinone <=> 2-Phytyl-1,4-naphthoquinone + Diphosphate + CO2 (R12255, EC 2.5.1.130). Catalysed by 2-carboxy-1,4-naphthoquinone phytyltransferase: ABC4 (115967659).
10) 2-Phytyl-1,4-naphthoquinone <=> Demethylphylloquinol. 2-Phytyl-1,4-naphthoquinone + NADPH + H+ <=> Demethylphylloquinol + NADP+ (R11061, EC 1.6.5.12). Catalysed by demethylphylloquinone reductase: NDC1 (115964007).
11) Demethylphylloquinol <=> Phylloquinol. Demethylphylloquinol + S-Adenosyl-L-methionine <=> Phylloquinol + S-Adenosyl-L-homocysteine (R04994, EC 2.1.1.329). Catalysed by demethylphylloquinol methyltransferase: 115982511, MENG (115982514).

Riboflavin biosynthesis, plants and bacteria, GTP => riboflavin/FMN/FAD (module M00125, complete in this genome):
1) GTP <=> 2,5-Diamino-6-(5-phospho-D-ribosylamino)pyrimidin-4(3H)-one. GTP + 4 H2O <=> Formate + 2,5-Diamino-6-(5-phospho-D-ribosylamino)pyrimidin-4(3H)-one + 2 Orthophosphate (R00425, EC 3.5.4.25). Catalysed by 3,4-dihydroxy 2-butanone 4-phosphate synthase / GTP cyclohydrolase II: GCH (115967568), RIBA3 (115987918), 115994358.
2) 2,5-Diamino-6-(5-phospho-D-ribosylamino)pyrimidin-4(3H)-one <=> 5-Amino-6-(5'-phosphoribosylamino)uracil. 2,5-Diamino-6-(5-phospho-D-ribosylamino)pyrimidin-4(3H)-one + H2O <=> 5-Amino-6-(5'-phosphoribosylamino)uracil + Ammonia (R03459, EC 3.5.4.26). Catalysed by diaminohydroxyphosphoribosylaminopyrimidine deaminase / 5-amino-6-(5-phosphoribosylamino)uracil reductase: 115957768, 115991599.
3) 5-Amino-6-(5'-phosphoribosylamino)uracil <=> 5-Amino-6-(5'-phospho-D-ribitylamino)uracil. 5-Amino-6-(5'-phospho-D-ribitylamino)uracil + NADP+ <=> 5-Amino-6-(5'-phosphoribosylamino)uracil + NADPH + H+ (R03458, EC 1.1.1.193). Catalysed by diaminohydroxyphosphoribosylaminopyrimidine deaminase / 5-amino-6-(5-phosphoribosylamino)uracil reductase: 115957768, 115991599.
